The Consensus Genome-Scale Metabolic Model of Yeast (hongzhonglu/AlphaGEM): Thiamine metabolism
Organism: Saccharomyces cerevisiae S288C
18 reactions and 11 genes.

reaction | equation | compartment | EC | gene rule | PMID
thiamin diphosphatase | 2 H2O + TDP => H+ + 2 phosphate + thiamine | extracellular | 3.1.3.2 | PHO3 | -
thiamin phosphatase | H2O + TMP => phosphate + thiamine | extracellular | 3.1.3.2 | PHO3 | -
4-amino-5-hydroxymethyl-2-methylpyrimidine synthetase | 5'-phosphoribosyl-5-aminoimidazole => 4-amino-5-hydroxymethyl-2-methylpyrimidine + glycolaldehyde + H+ + phosphate | cytoplasm | - | THI5 | -
hydroxymethylpyrimidine kinase (ATP) | 4-amino-5-hydroxymethyl-2-methylpyrimidine + ATP => 4-amino-2-methyl-5-phosphomethylpyrimidine + ADP + H+ | cytoplasm | 2.7.1.49, 2.7.4.7 | THI20 or THI21 or THI22 | -
phosphomethylpyrimidine kinase | 4-amino-2-methyl-5-phosphomethylpyrimidine + ATP => 4-amino-2-methyl-5-diphosphomethylpyrimidine + ADP | cytoplasm | 2.7.1.49, 2.7.4.7 | THI20 or THI21 or THI22 | 10383756
thiamine-phosphate diphosphorylase | 4-amino-2-methyl-5-diphosphomethylpyrimidine + 4-methyl-5-(2-phosphonooxyethyl)thiazole + H+ => diphosphate + TMP | cytoplasm | 2.5.1.3, 2.7.1.50 | THI6 | -
thiamin phosphatase | H2O + TMP => phosphate + thiamine | cytoplasm | - | DIA3 | -
thiamine diphosphokinase | ATP + thiamine => AMP + H+ + TDP | cytoplasm | 2.7.6.2 | THI80 | -
thiamine-diphosphate kinase | ATP + TDP => ADP + thiamine(1+) triphosphate(4-) | cytoplasm | 2.7.6.2 | THI80 | -
thiaminase | H2O + thiamine => 4-amino-5-hydroxymethyl-2-methylpyrimidine + 5-(2-hydroxyethyl)-4-methylthiazole + H+ | cytoplasm | - | - | -
hydroxyethylthiazole kinase | 5-(2-hydroxyethyl)-4-methylthiazole + ATP => 4-methyl-5-(2-phosphonooxyethyl)thiazole + ADP + H+ | cytoplasm | 2.5.1.3, 2.7.1.50 | THI6 | -
thiamine-phosphate kinase | ATP + TMP => ADP + TDP | cytoplasm | - | - | -
thiamine phosphate synthase | 4-amino-2-methyl-5-diphosphomethylpyrimidine + 2 H+ + 2-(2-carboxy-4-methylthiazol-5-yl)ethyl phosphate <=> carbon dioxide + diphosphate + TMP | cytoplasm | 2.5.1.3 | THI6 | -
thiazole phosphate synthesis (ribose 5-phosphate) | H+ + L-cysteine + L-glycine + O-acetyl-L-homoserine + ribose-5-phosphate => 4-methyl-5-(2-phosphonooxyethyl)thiazole + acetate + ammonium + carbon dioxide + gamma-aminobutyrate + 3 H2O + pyruvate | cytoplasm | - | - | -
thiazole phosphate synthesis (xylulose 5-phosphate) | D-xylulose 5-phosphate + H+ + L-cysteine + L-glycine + O-acetyl-L-homoserine => 4-methyl-5-(2-phosphonooxyethyl)thiazole + acetate + ammonium + carbon dioxide + gamma-aminobutyrate + 3 H2O + pyruvate | cytoplasm | - | - | -
L-cysteine:sulfur-acceptor sulfurtransferase | (sulfur carrier)-H + L-cysteine <=> L-alanine + (sulfur carrier)-SH | mitochondrion | 2.8.1.7 | NFS1 | -
Thiamine thiazole synthase (Thiazole biosynthetic enzyme) | L-glycine + NAD + Sulfur donor <=> 3 H2O + nicotinamide + ADP-5-ethyl-4-methylthiazole-2-carboxylate | cytoplasm | - | THI4 | -
farnesyl diphosphatase | farnesyl diphosphate + H2O => diphosphate + farnesol | cytoplasm | 3.1.7.6 | PHO8 | -